One subsystem of akk_GCF_023516715.1 (Zhangjyfree/fast-mic-manuscript), a genome-scale metabolic model of an organism or community that the file does not name: 5 reactions and 2 genes.

- H2O + Glycerone-phosphate → Phosphate + Glycerone in the cytosol. Glycerone phosphate phosphohydrolase (alkaline optimum) (EC 3.1.3.1), no gene assigned. KEGG R01010; MetaNetX MNXR95764.
- H2O + Thiamine phosphate → Phosphate + Thiamin in the cytosol. thiamin monophosphate phosphohydrolase (EC 3.1.3.100), encoded by NZ_JAMGSI010000001_1_405 or NZ_JAMGSI010000002_1_920. KEGG R02135; MetaNetX MNXR104823.
- H2O + 4-Nitrophenyl phosphate → Phosphate + PNP in the cytosol. 4-Nitrophenyl phosphate phosphohydrolase (EC 3.1.3.1), no gene assigned. KEGG R03024; MetaNetX MNXR107896.
- 3 H2O + 7,8-Dihydroneopterin 3'-triphosphate → 3 Phosphate + 2 H+ + Dihydroneopterin in the cytosol. 2-Amino-4-hydroxy-6-(erythro-1,2,3-trihydroxypropyl) dihydropteridine triphosphate phosphohydrolase (alkaline optimum) (EC 3.1.3.1), no gene assigned. MetaNetX MNXR95665.
- H2O + ethylphosphate → Phosphate + Ethanol in the cytosol. alkaline phosphatase (EC 3.1.3.1), no gene assigned.

Subsystem: NAD phosphorylation and dephosphorylation